Path2Models BMID000000142303: Pantothenate and CoA biosynthesis
Organism: Bifidobacterium animalis subsp. lactis Bi-07
12 reactions and 11 genes.
The model assigns no subsystems; reactions are grouped by the KEGG pathway of their KEGG reaction, so a group may be only a fragment of its pathway. Arrows are two-way because the pipeline did not curate directions.

1. pyruvate:pyruvate acetaldehydetransferase (decarboxylating), EC 2.2.1.6, 4.1.3.18
   H(+) + 2 pyruvate <=> CO(2) + 2-acetyllactate  (intracellular)
   Genes: W91_0282 or W91_0283
   KEGG R00006, R00226

2. 2,3-Dihydroxy-3-methylbutanoate:NADP+ oxidoreductase (isomerizing), EC 1.1.1.86
   H(+) + 2-acetyllactate + NADPH <=> NADP(+) + 2,3-dihydroxy-3-methylbutanoate  (intracellular)
   Genes: W91_0147
   KEGG R03051, R04439

3. 2,3-Dihydroxy-3-methylbutanoate hydro-lyase, EC 4.2.1.9
   2,3-dihydroxy-3-methylbutanoate <=> H2O + 3-methyl-2-oxobutanoate  (intracellular)
   Genes: W91_0654
   KEGG R01209, R04441

4. L-Valine:2-oxoglutarate aminotransferase, EC 2.6.1.42, 2.6.1.6
   3-methyl-2-oxobutanoate + L-glutamate <=> L-valine zwitterion + 2-oxoglutarate  (intracellular)
   Genes: W91_0920 or W91_0869
   KEGG R01214

5. (R)-Pantoate:NADP+ 2-oxidoreductase, EC 1.1.1.169
   H(+) + NADPH + 2-dehydropantoate <=> NADP(+) + (R)-pantoate  (intracellular)
   Genes: W91_1308
   KEGG R02472

6. ATP:dephospho-CoA 3'-phosphotransferase, EC 2.7.1.24
   H(+) + CoA + ADP <=> ATP + 3'-dephospho-CoA(2-)  (intracellular)
   Genes: W91_1011
   KEGG R00130

7. ATP:pantetheine-4'-phosphate adenylyltransferase, EC 2.7.7.3
   H(+) + ATP + D-pantetheine 4'-phosphate <=> diphosphate(3-) + 3'-dephospho-CoA(2-)  (intracellular)
   Genes: W91_0288
   KEGG R03035

8. Dephospho-CoA nucleotidohydrolase, EC 3.6.1.9
   H2O + 3'-dephospho-CoA(2-) <=> 2 H(+) + AMP + D-pantetheine 4'-phosphate  (intracellular)
   Genes: W91_0288
   KEGG R03036

9. ATP:pantothenate 4'-phosphotransferase, EC 2.7.1.33, 2.7.1.34
   H(+) + D-pantetheine 4'-phosphate + ADP <=> pantetheine + ATP  (intracellular)
   Genes: W91_0580
   KEGG R02971

10. CoA:apo-[acyl-carrier-protein] pantetheinephosphotransferase, EC 2.7.8.-, 2.7.8.7
   CoA + apo-[acyl-carrier protein] <=> adenosine 3',5'-bisphosphate + holo-[acyl-carrier protein]  (intracellular)
   Genes: W91_0330
   KEGG R01625

11. ATP:pantothenate 4'-phosphotransferase, EC 2.7.1.33
   H(+) + N-[(R)-4-phosphonatopantothenoyl]-L-cysteinate + ADP <=> ATP + N-[(R)-pantothenoyl]-L-cysteinate  (intracellular)
   Genes: W91_0580
   KEGG R04391

12. ATP:pantothenate 4'-phosphotransferase, EC 2.7.1.33
   H(+) + (R)-4'-phosphopantothenate + ADP <=> ATP + (R)-pantothenate  (intracellular)
   Genes: W91_0580
   KEGG R03018

Genes: W91_0920, W91_0869, W91_0654, W91_0282, W91_0283, W91_1011, W91_0330, W91_0580, W91_1308, W91_0147, W91_0288